A KEGG organism pathway
Organism: Corynebacterium glutamicum SCgG2 (Prokaryotes > Bacteria > Actinomycetota > Corynebacterium)
Projected from a reference pathway through KEGG orthologs, so not all of it need apply to this organism.

## Reaction sequence 1
1) D-Fructose 6-phosphate <=> D-Mannose 6-phosphate. D-Mannose 6-phosphate <=> D-Fructose 6-phosphate (R00772, EC 5.3.1.8). Catalysed by mannose-6-phosphate isomerase: C629_04520.
2) D-Mannose 6-phosphate <=> D-Mannose 1-phosphate (R01818, EC 5.4.2.8). Catalysed by phosphomannomutase: manB (C629_04510), C629_04250.
3) D-Mannose 1-phosphate => GDP-mannose. GTP + D-Mannose 1-phosphate <=> Diphosphate + GDP-mannose (R00885, EC 2.7.7.13). Catalysed by mannose-1-phosphate guanylyltransferase: C629_04490; mannose-1-phosphate guanylyltransferase: C629_13730.

## Further reactions
- D-Fructose 6-phosphate => D-Fructose 1,6-bisphosphate. ATP + D-Fructose 6-phosphate <=> ADP + D-Fructose 1,6-bisphosphate (R00756, EC 2.7.1.11). Catalysed by ATP-dependent phosphofructokinase / diphosphate-dependent phosphofructokinase: C629_07070.
- D-Fructose 1,6-bisphosphate => D-Fructose 6-phosphate. D-Fructose 1,6-bisphosphate + H2O <=> D-Fructose 6-phosphate + Orthophosphate (R00762, EC 3.1.3.11). Catalysed by fructose-1,6-bisphosphatase II: glpX (C629_05870).
- D-Fructose 6-phosphate <=> D-Fructose 1,6-bisphosphate. Diphosphate + D-Fructose 6-phosphate <=> Orthophosphate + D-Fructose 1,6-bisphosphate (R00764, EC 2.7.1.90). Catalysed by ATP-dependent phosphofructokinase / diphosphate-dependent phosphofructokinase: C629_07070.
- D-Fructose 1,6-bisphosphate <=> D-Glyceraldehyde 3-phosphate. D-Fructose 1,6-bisphosphate <=> Glycerone phosphate + D-Glyceraldehyde 3-phosphate (R01068, EC 4.1.2.13). Catalysed by fructose-bisphosphate aldolase, class II: C629_13585.
- D-Glyceraldehyde 3-phosphate <=> Glycerone phosphate (R01015, EC 5.3.1.1). Catalysed by triosephosphate isomerase (TIM): tpiA (C629_08695).
- D-Fructose 1-phosphate <=> Glycerone phosphate + D-Glyceraldehyde (R02568, EC 4.1.2.13). Catalysed by fructose-bisphosphate aldolase, class II: C629_13585.
- D-Fructose 1-phosphate => D-Fructose 1,6-bisphosphate. ATP + D-Fructose 1-phosphate <=> ADP + D-Fructose 1,6-bisphosphate (R13203, EC 2.7.1.56). Catalysed by 1-phosphofructokinase: C629_09350, C629_09365.
- D-Fructose => D-Fructose 1-phosphate. Protein N(pi)-phospho-L-histidine + D-Fructose <=> Protein histidine + D-Fructose 1-phosphate (R03232, EC 2.7.1.202). Catalysed by fructose PTS system EIIBC or EIIC component: C629_09370.
- 2-Dehydro-3-deoxy-L-rhamnonate => 2,4-Diketo-3-deoxy-L-fuconate. 2-Dehydro-3-deoxy-L-rhamnonate + NAD+ <=> 2,4-Diketo-3-deoxy-L-fuconate + NADH + H+ (R11339, EC 1.1.1.401). Catalysed by 2-dehydro-3-deoxy-L-rhamnonate dehydrogenase (NAD+): C629_11920.
- D-Allose 6-phosphate <=> D-Allulose 6-phosphate (R09030, EC 5.3.1.6). Catalysed by ribose 5-phosphate isomerase B: C629_11850.
- Mannitol <=> D-Fructose. Mannitol + NAD+ <=> D-Fructose + NADH + H+ (R00868, EC 1.1.1.67). Catalysed by mannitol 2-dehydrogenase: C629_00875.

This pathway is Fructose and mannose metabolism - Corynebacterium glutamicum SCgG2.
KEGG pathway cgg00051
Class: Metabolism > Carbohydrate metabolism

## Modules complete in this genome
- GDP-Man biosynthesis, Fru-6P => GDP-Man (M01000)
